Pathway: Biosynthesis of secondary metabolites - Acidovorax sp. JS42 (part 2 of 2)
KEGG pathway ajs01110
Organism: Acidovorax sp. JS42 (Prokaryotes > Bacteria > Betaproteobacteria > Acidovorax)
Derived from the reference map by orthology, which does not show that the pathway is active here.

Further reactions
- L-Histidine => Hercynine. L-Histidine + 3 S-Adenosyl-L-methionine + H+ <=> Hercynine + 3 S-Adenosyl-L-homocysteine (R01169, EC 2.1.1.44). Catalysed by L-histidine Nalpha-methyltransferase: Ajs_2288.
- trans,trans-Farnesyl diphosphate <=> di-trans,poly-cis-Undecaprenyl diphosphate. trans,trans-Farnesyl diphosphate + 8 Isopentenyl diphosphate <=> di-trans,poly-cis-Undecaprenyl diphosphate + 8 Diphosphate (R06447, EC 2.5.1.31). Catalysed by undecaprenyl diphosphate synthase: Ajs_2581.
- trans,trans-Farnesyl diphosphate <=> all-trans-Octaprenyl diphosphate. trans,trans-Farnesyl diphosphate + 5 Isopentenyl diphosphate <=> all-trans-Octaprenyl diphosphate + 5 Diphosphate (R09248, EC 2.5.1.90). Catalysed by octaprenyl-diphosphate synthase: Ajs_0840.
- S-Farnesyl protein <=> Protein C-terminal S-farnesyl-L-cysteine. S-Farnesyl protein + H2O <=> Protein C-terminal S-farnesyl-L-cysteine + Peptide (R09845, EC 3.4.24.84). Catalysed by STE24 endopeptidase: Ajs_3347.
- Acyl-carrier protein + Malonyl-CoA <=> Malonyl-[acyl-carrier protein]. Malonyl-CoA + Acyl-carrier protein <=> CoA + Malonyl-[acyl-carrier protein] (R01626, EC 2.3.1.39). Catalysed by [acyl-carrier-protein] S-malonyltransferase: Ajs_3279.
- Acetyl-CoA <=> Malonyl-CoA. ATP + Acetyl-CoA + HCO3- <=> ADP + Orthophosphate + Malonyl-CoA (R00742, EC 6.4.1.2). Catalysed by acetyl-CoA carboxylase, biotin carboxylase subunit: Ajs_3638; acetyl-CoA carboxylase carboxyl transferase subunit alpha: Ajs_1625; acetyl-CoA carboxylase carboxyl transferase subunit beta: Ajs_3241; acetyl-CoA carboxylase biotin carboxyl carrier protein: Ajs_3639.
- Acetaldehyde <=> Acetate. Acetaldehyde + NAD+ + H2O <=> Acetate + NADH + H+ (R00710, EC 1.2.1.3). Catalysed by aldehyde dehydrogenase (NAD+): Ajs_1756; alcohol / (R,R)-butanediol / aldehyde dehydrogenase: Ajs_1049.
- Acetate <=> Acetyl-CoA. ATP + Acetate + CoA <=> AMP + Diphosphate + Acetyl-CoA (R00235, EC 6.2.1.1). Catalysed by acetyl-CoA synthetase: Ajs_1067.
- Propanoyl-CoA + Acetyl-CoA <=> 2-Methylacetoacetyl-CoA. Propanoyl-CoA + Acetyl-CoA <=> CoA + 2-Methylacetoacetyl-CoA (R00927, EC 2.3.1.16). Catalysed by acetyl-CoA acyltransferase: Ajs_0105, Ajs_1685, Ajs_3738, Ajs_0595, Ajs_3548.
- Acetaldehyde <=> Acetate. Acetaldehyde + NADP+ + H2O <=> Acetate + NADPH + H+ (R00711, EC 1.2.1.-). Catalysed by aldehyde dehydrogenase: Ajs_1890.
- Malonyl-CoA <=> Dodecanoyl-[acyl-carrier protein]. Malonyl-CoA + Acetyl-CoA <=> Dodecanoyl-[acyl-carrier protein] (R11671). Catalysed by 3-oxoacyl-[acyl-carrier protein] reductase: Ajs_3278, Ajs_3977; enoyl-[acyl-carrier protein] reductase I: Ajs_1809; [acyl-carrier-protein] S-malonyltransferase: Ajs_3279.
- Pyruvate <=> Phosphoenolpyruvate. ATP + Pyruvate + H2O <=> AMP + Phosphoenolpyruvate + Orthophosphate (R00199, EC 2.7.9.2). Catalysed by pyruvate, water dikinase: Ajs_2164, Ajs_2879.
- Pyruvate <=> Phosphoenolpyruvate. ATP + Pyruvate <=> ADP + Phosphoenolpyruvate (R00200, EC 2.7.1.40). Catalysed by pyruvate kinase: Ajs_3956.
- Pyruvate <=> Acetyl-CoA. Pyruvate + CoA + NAD+ <=> Acetyl-CoA + CO2 + NADH + H+ (R00209, EC 1.2.1.104). Catalysed by pyruvate dehydrogenase E1 component: Ajs_1617, Ajs_2125; dihydrolipoyl dehydrogenase: Ajs_1352, Ajs_1824, Ajs_2096, Ajs_2123, Ajs_2245; pyruvate dehydrogenase E2 component (dihydrolipoyllysine-residue acetyltransferase): Ajs_2124.
- Oxaloacetate <=> Phosphoenolpyruvate. GTP + Oxaloacetate <=> GDP + Phosphoenolpyruvate + CO2 (R00431, EC 4.1.1.32). Catalysed by phosphoenolpyruvate carboxykinase (GTP): Ajs_0078.
- Oxaloacetate <=> Phosphoenolpyruvate. ITP + Oxaloacetate <=> IDP + Phosphoenolpyruvate + CO2 (R00726, EC 4.1.1.32). Catalysed by phosphoenolpyruvate carboxykinase (GTP): Ajs_0078.
- 4-Coumarate <=> 4-Hydroxystyrene. 4-Coumarate <=> 4-Hydroxystyrene + CO2 (R02952, EC 4.1.1.102). Catalysed by flavin prenyltransferase: Ajs_3224.
- (S)-4-Hydroxymandelate <=> 4-Hydroxyphenylglyoxylate. (S)-4-Hydroxymandelate + Oxygen <=> 4-Hydroxyphenylglyoxylate + Hydrogen peroxide (R06633, EC 1.1.3.46). Catalysed by 4-hydroxymandelate oxidase: Ajs_0513.
- L-Tyrosine <=> 3-(4-Hydroxyphenyl)pyruvate. L-Tyrosine + 2-Oxoglutarate <=> 3-(4-Hydroxyphenyl)pyruvate + L-Glutamate (R00734, EC 2.6.1.57, 2.6.1.9). Catalysed by histidinol-phosphate aminotransferase: Ajs_0762, Ajs_3179; aromatic-amino-acid transaminase: Ajs_2151.
- Dimethylallyl diphosphate <=> tRNA containing 6-isopentenyladenosine. Dimethylallyl diphosphate + tRNA adenine <=> Diphosphate + tRNA containing 6-isopentenyladenosine (R01122, EC 2.5.1.75). Catalysed by tRNA dimethylallyltransferase: Ajs_3111.
- Dimethylallyl diphosphate <=> 1-Hydroxy-2-methyl-2-butenyl 4-diphosphate. Dimethylallyl diphosphate + 2 Oxidized ferredoxin + H2O <=> 1-Hydroxy-2-methyl-2-butenyl 4-diphosphate + 2 Reduced ferredoxin + 2 H+ (R08210, EC 1.17.7.4). Catalysed by 4-hydroxy-3-methylbut-2-en-1-yl diphosphate reductase: Ajs_3448.
- Isochorismate <=> Salicylate. Isochorismate <=> Salicylate + Pyruvate (R06602, EC 4.2.99.21). Catalysed by isochorismate pyruvate lyase: Ajs_0367.
- L-Valine <=> 3-Methyl-2-oxobutanoic acid. L-Valine + Pyruvate <=> 3-Methyl-2-oxobutanoic acid + L-Alanine (R01215, EC 2.6.1.66). Catalysed by alanine-synthesizing transaminase: Ajs_3207.
- 2-Oxoglutarate <=> Succinyl-CoA. 2-Oxoglutarate + CoA + NAD+ <=> Succinyl-CoA + CO2 + NADH + H+ (R08549, EC 1.2.1.105). Catalysed by 2-oxoglutarate dehydrogenase E1 component: Ajs_1822; dihydrolipoyl dehydrogenase: Ajs_1352, Ajs_1824, Ajs_2096, Ajs_2123, Ajs_2245; 2-oxoglutarate dehydrogenase E2 component (dihydrolipoamide succinyltransferase): Ajs_1823.
- L-Glutamate <=> 2-Oxoglutarate. 2 L-Glutamate + NADP+ <=> L-Glutamine + 2-Oxoglutarate + NADPH + H+ (R00114, EC 1.4.1.13). Catalysed by glutamate synthase (NADPH) large chain: Ajs_0741; glutamate synthase (NADPH) small chain: Ajs_0742.
- L-Glutamate <=> L-Glutamyl 5-phosphate. ATP + L-Glutamate <=> ADP + L-Glutamyl 5-phosphate (R00239, EC 2.7.2.11). Catalysed by glutamate 5-kinase: Ajs_0844.
- L-Glutamate <=> N-Acetyl-L-glutamate. Acetyl-CoA + L-Glutamate <=> CoA + N-Acetyl-L-glutamate (R00259, EC 2.3.1.1). Catalysed by glutamate N-acetyltransferase / amino-acid N-acetyltransferase: Ajs_0797; amino-acid N-acetyltransferase: Ajs_2327.
- N-Acetyl-L-glutamate <=> N-Acetyl-L-glutamate 5-phosphate. ATP + N-Acetyl-L-glutamate <=> ADP + N-Acetyl-L-glutamate 5-phosphate (R02649, EC 2.7.2.8). Catalysed by acetylglutamate kinase: Ajs_0588.
- Uroporphyrinogen I <=> Coproporphyrinogen I. Uroporphyrinogen I <=> Coproporphyrinogen I + 4 CO2 (R04972, EC 4.1.1.37). Catalysed by uroporphyrinogen decarboxylase: Ajs_3861.
- Heme <=> Heme O. Heme + H2O + trans,trans-Farnesyl diphosphate <=> Heme O + Diphosphate (R07411, EC 2.5.1.141). Catalysed by heme o synthase: Ajs_3527.
- Heme O <=> Heme A. Heme O + H2O + 2 Acceptor <=> Heme A + 2 Reduced acceptor (R07412, EC 1.17.99.9). Catalysed by heme a synthase: Ajs_3528.
- Heme <=> Biliverdin-IX-delta. Heme + 3 Reduced acceptor + 3 Oxygen <=> Biliverdin-IX-delta + CO + Fe2+ + 3 Acceptor + 3 H2O (R11816, EC 1.14.99.58). Catalysed by heme oxygenase (biliverdin-IX-beta and delta-forming): Ajs_2312.
- 3-Phospho-D-glycerate <=> 3-Phospho-D-glyceroyl phosphate. ATP + 3-Phospho-D-glycerate <=> ADP + 3-Phospho-D-glyceroyl phosphate (R01512, EC 2.7.2.3). Catalysed by phosphoglycerate kinase: Ajs_4056.
- 3-Phospho-D-glycerate <=> 3-Phosphonooxypyruvate. 3-Phospho-D-glycerate + NAD+ <=> 3-Phosphonooxypyruvate + NADH + H+ (R01513, EC 1.1.1.95). Catalysed by D-3-phosphoglycerate dehydrogenase / 2-oxoglutarate reductase: Ajs_0863, Ajs_1926.
- L-Serine <=> Pyruvate. L-Serine <=> Pyruvate + Ammonia (R00220, EC 4.3.1.17, 4.3.1.19). Catalysed by L-serine dehydratase: Ajs_0095; threonine dehydratase: Ajs_0080, Ajs_0679, Ajs_3847.
- L-Serine <=> O-Phospho-L-serine. O-Phospho-L-serine + H2O <=> L-Serine + Orthophosphate (R00582, EC 3.1.3.3). Catalysed by phosphoserine phosphatase: Ajs_3159.
- O-Phospho-L-serine <=> 3-Phosphonooxypyruvate. O-Phospho-L-serine + 2-Oxoglutarate <=> 3-Phosphonooxypyruvate + L-Glutamate (R04173, EC 2.6.1.52). Catalysed by phosphoserine aminotransferase: Ajs_2465.
- L-Cystathionine <=> L-Homocysteine. L-Cystathionine + H2O <=> L-Homocysteine + Ammonia + Pyruvate (R01286, EC 4.4.1.13). Catalysed by cysteine-S-conjugate beta-lyase: Ajs_2273; cysteine-S-conjugate beta-lyase: Ajs_1376.
- L-Homocysteine <=> L-Methionine. 5-Methyltetrahydrofolate + L-Homocysteine <=> Tetrahydrofolate + L-Methionine (R00946, EC 2.1.1.13). Catalysed by 5-methyltetrahydrofolate--homocysteine methyltransferase: Ajs_0083, Ajs_0147.
- 2-(2'-Methylthio)ethylmalic acid <=> 3-(2'-Methylthio)ethylmalic acid (R08620, EC 4.2.1.170). Catalysed by 3-isopropylmalate/(R)-2-methylmalate dehydratase large subunit: Ajs_3229.
- 2-Oxo-5-methylthiopentanoic acid <=> Homomethionine. 2-Oxo-5-methylthiopentanoic acid + L-Amino acid <=> Homomethionine + 2-Oxo acid (R08622, EC 2.6.1.-). Catalysed by branched-chain amino acid aminotransferase: Ajs_0182.
- L-Homocysteine <=> L-Methionine. 5-Methyltetrahydropteroyltri-L-glutamate + L-Homocysteine <=> Tetrahydropteroyltri-L-glutamate + L-Methionine (R04405, EC 2.1.1.14). Catalysed by 5-methyltetrahydropteroyltriglutamate--homocysteine methyltransferase: Ajs_1630.
- D-Glycerate <=> 2-Phospho-D-glycerate. D-Glycerate + ATP <=> 2-Phospho-D-glycerate + ADP (R08572, EC 2.7.1.165). Catalysed by glycerate 2-kinase: Ajs_1122.
- 2-Phospho-D-glycerate <=> Phosphoenolpyruvate. 2-Phospho-D-glycerate <=> Phosphoenolpyruvate + H2O (R00658, EC 4.2.1.11). Catalysed by enolase 1/2/3: Ajs_0997.
- 2-Phospho-D-glycerate <=> 3-Phospho-D-glycerate (R01518, EC 5.4.2.11). Catalysed by 2,3-bisphosphoglycerate-dependent phosphoglycerate mutase: Ajs_3505; 2,3-bisphosphoglycerate-dependent phosphoglycerate mutase: Ajs_0491.
- Ammonia <=> L-Glutamine. L-Glutamine + H2O <=> L-Glutamate + Ammonia (R00256, EC 3.5.1.38, 6.3.5.5). Catalysed by carbamoyl-phosphate synthase large subunit: Ajs_2390; carbamoyl-phosphate synthase small subunit: Ajs_2392; glutamin-(asparagin-)ase: Ajs_3863.
- L-Proline <=> (S)-1-Pyrroline-5-carboxylate. L-Proline + NAD+ <=> (S)-1-Pyrroline-5-carboxylate + NADH + H+ (R01248, EC 1.5.1.2). Catalysed by pyrroline-5-carboxylate reductase: Ajs_0381.
- L-Proline <=> (S)-1-Pyrroline-5-carboxylate. L-Proline + NADP+ <=> (S)-1-Pyrroline-5-carboxylate + NADPH + H+ (R01251, EC 1.5.1.2). Catalysed by pyrroline-5-carboxylate reductase: Ajs_0381.
- L-Proline <=> (S)-1-Pyrroline-5-carboxylate. L-Proline + Quinone <=> (S)-1-Pyrroline-5-carboxylate + Hydroquinone (R01253, EC 1.5.5.2). Catalysed by RHH-type transcriptional regulator, proline utilization regulon repressor / proline dehydrogenase / delta 1-pyrroline-5-carboxylate dehydrogenase: Ajs_2420.
- ATP + Glycerol <=> ADP + sn-Glycerol 3-phosphate (R00847, EC 2.7.1.30). Catalysed by glycerol kinase: Ajs_0382.
- Links D-Glyceraldehyde and D-Glycerate. D-Glyceraldehyde + NAD+ + H2O <=> D-Glycerate + NADH + H+ (R01752, EC 1.2.1.3). Catalysed by aldehyde dehydrogenase (NAD+): Ajs_1756.
- Links Triacylglycerol and 1,2-Diacyl-sn-glycerol. Triacylglycerol + H2O <=> 1,2-Diacyl-sn-glycerol + Fatty acid (R02250, EC 3.1.1.3). Catalysed by triacylglycerol lipase: Ajs_0517.
- CDP-diacylglycerol <=> Phosphatidylserine. CDP-diacylglycerol + L-Serine <=> CMP + Phosphatidylserine (R01800, EC 2.7.8.8). Catalysed by CDP-diacylglycerol---serine O-phosphatidyltransferase: Ajs_0064, Ajs_1772.
- Phosphatidylserine <=> Phosphatidylethanolamine. Phosphatidylserine <=> Phosphatidylethanolamine + CO2 (R02055, EC 4.1.1.65). Catalysed by phosphatidylserine decarboxylase: Ajs_1668.
- Phosphatidate <=> CDP-diacylglycerol. CTP + Phosphatidate <=> Diphosphate + CDP-diacylglycerol (R01799, EC 2.7.7.41). Catalysed by phosphatidate cytidylyltransferase: Ajs_2580.
- Phosphatidate <=> 1-Acyl-sn-glycerol 3-phosphate. Phosphatidate + CoA <=> 1-Acyl-sn-glycerol 3-phosphate + Acyl-CoA (R02241, EC 2.3.1.51). Catalysed by 1-acyl-sn-glycerol-3-phosphate acyltransferase: Ajs_0530, Ajs_3568.
- 1,2-Diacyl-sn-glycerol <=> Phosphatidate. ATP + 1,2-Diacyl-sn-glycerol <=> ADP + Phosphatidate (R02240, EC 2.7.1.107). Catalysed by diacylglycerol kinase (ATP): Ajs_1764.
- Phosphatidylcholine <=> (9Z,12Z,15Z)-Octadecatrienoic acid. Phosphatidylcholine + H2O <=> 1-Acyl-sn-glycero-3-phosphocholine + (9Z,12Z,15Z)-Octadecatrienoic acid (R07859, EC 3.1.1.4). Catalysed by phospholipase A1/A2: Ajs_3867.
- Phosphatidylcholine <=> (9Z,12Z,15Z)-Octadecatrienoic acid. Phosphatidylcholine + H2O <=> 2-Acyl-sn-glycero-3-phosphocholine + (9Z,12Z,15Z)-Octadecatrienoic acid (R07860, EC 3.1.1.32). Catalysed by phospholipase A1/A2: Ajs_3867.
- ADP <=> ATP. ATP + NDP <=> ADP + Nucleoside triphosphate (R00331, EC 2.7.4.6). Catalysed by nucleoside-diphosphate kinase: Ajs_1166.
- L-Glutamate 5-semialdehyde <=> L-Glutamyl 5-phosphate. L-Glutamate 5-semialdehyde + Orthophosphate + NADP+ <=> L-Glutamyl 5-phosphate + NADPH + H+ (R03313, EC 1.2.1.41). Catalysed by glutamate-5-semialdehyde dehydrogenase: Ajs_3913.
- N-Acetyl-L-glutamate 5-semialdehyde <=> N-Acetyl-L-glutamate 5-phosphate. N-Acetyl-L-glutamate 5-semialdehyde + Orthophosphate + NADP+ <=> N-Acetyl-L-glutamate 5-phosphate + NADPH + H+ (R03443, EC 1.2.1.38). Catalysed by N-acetyl-gamma-glutamyl-phosphate reductase: Ajs_4048.
- S-Adenosylmethioninamine + Putrescine <=> Spermidine. S-Adenosylmethioninamine + Putrescine <=> 5'-Methylthioadenosine + Spermidine (R01920, EC 2.5.1.16). Catalysed by spermidine synthase: Ajs_0746, Ajs_4094.
- L-Ornithine <=> L-Proline. L-Ornithine <=> L-Proline + Ammonia (R00671, EC 4.3.1.12). Catalysed by ornithine cyclodeaminase: Ajs_0613.
- sn-Glycerol 3-phosphate <=> Glycerone phosphate. sn-Glycerol 3-phosphate + NAD+ <=> Glycerone phosphate + NADH + H+ (R00842, EC 1.1.1.94). Catalysed by glycerol-3-phosphate dehydrogenase (NAD(P)+): Ajs_3501.
- sn-Glycerol 3-phosphate <=> Glycerone phosphate. sn-Glycerol 3-phosphate + NADP+ <=> Glycerone phosphate + NADPH + H+ (R00844, EC 1.1.1.94). Catalysed by glycerol-3-phosphate dehydrogenase (NAD(P)+): Ajs_3501.
- sn-Glycerol 3-phosphate <=> Glycerone phosphate. sn-Glycerol 3-phosphate + FAD <=> Glycerone phosphate + FADH2 (R00848, EC 1.1.5.3). Catalysed by glycerol-3-phosphate dehydrogenase: Ajs_0390.
- sn-Glycerol 3-phosphate <=> 1-Acyl-sn-glycerol 3-phosphate. Acyl phosphate + sn-Glycerol 3-phosphate <=> 1-Acyl-sn-glycerol 3-phosphate + Orthophosphate (R12241, EC 2.3.1.275). Catalysed by acyl phosphate:glycerol-3-phosphate acyltransferase: Ajs_2753.
- D-Ribulose 5-phosphate <=> D-Xylulose 5-phosphate (R01529, EC 5.1.3.1). Catalysed by ribulose-phosphate 3-epimerase: Ajs_0361.
- 2-Polyprenyl-6-methoxy-1,4-benzoquinone <=> 2-Polyprenyl-3-methyl-6-methoxy-1,4-benzoquinone. 2-Polyprenyl-6-methoxy-1,4-benzoquinone + S-Adenosyl-L-methionine <=> 2-Polyprenyl-3-methyl-6-methoxy-1,4-benzoquinone + S-Adenosyl-L-homocysteine (R08774). Catalysed by demethylmenaquinone methyltransferase / 2-methoxy-6-polyprenyl-1,4-benzoquinol methylase: Ajs_0867.
- 2-Polyprenyl-3-methyl-6-methoxy-1,4-benzoquinone <=> 2-Polyprenyl-3-methyl-5-hydroxy-6-methoxy-1,4-benzoquinone. 2-Polyprenyl-3-methyl-6-methoxy-1,4-benzoquinone + Reduced acceptor + Oxygen <=> 2-Polyprenyl-3-methyl-5-hydroxy-6-methoxy-1,4-benzoquinone + Acceptor + H2O (R08775, EC 1.14.13.-). Catalysed by 3-demethoxyubiquinol 3-hydroxylase: Ajs_0681.
- D-Fructose 6-phosphate <=> D-Fructose 1,6-bisphosphate. ATP + D-Fructose 6-phosphate <=> ADP + D-Fructose 1,6-bisphosphate (R00756, EC 2.7.1.11). Catalysed by ATP-dependent phosphofructokinase / diphosphate-dependent phosphofructokinase: Ajs_3260.
- D-Fructose 1,6-bisphosphate <=> Glycerone phosphate + D-Glyceraldehyde 3-phosphate (R01068, EC 4.1.2.13). Catalysed by fructose-bisphosphate aldolase, class II: Ajs_3955.
- D-Glyceraldehyde 3-phosphate <=> Glycerone phosphate (R01015, EC 5.3.1.1). Catalysed by triosephosphate isomerase (TIM): Ajs_0955.
- D-Glyceraldehyde 3-phosphate <=> 3-Phospho-D-glyceroyl phosphate. D-Glyceraldehyde 3-phosphate + Orthophosphate + NAD+ <=> 3-Phospho-D-glyceroyl phosphate + NADH + H+ (R01061, EC 1.2.1.12, 1.2.1.59). Catalysed by glyceraldehyde 3-phosphate dehydrogenase (phosphorylating): Ajs_3960; glyceraldehyde-3-phosphate dehydrogenase (NAD(P)+) (phosphorylating): Ajs_2165, Ajs_2680.
- D-Glyceraldehyde 3-phosphate <=> 3-Phospho-D-glyceroyl phosphate. D-Glyceraldehyde 3-phosphate + Orthophosphate + NADP+ <=> 3-Phospho-D-glyceroyl phosphate + NADPH + H+ (R01063, EC 1.2.1.59). Catalysed by glyceraldehyde-3-phosphate dehydrogenase (NAD(P)+) (phosphorylating): Ajs_2165, Ajs_2680.
- D-Glyceraldehyde 3-phosphate + D-Fructose 6-phosphate <=> D-Erythrose 4-phosphate + D-Xylulose 5-phosphate. D-Fructose 6-phosphate + D-Glyceraldehyde 3-phosphate <=> D-Erythrose 4-phosphate + D-Xylulose 5-phosphate (R01067, EC 2.2.1.1). Catalysed by transketolase: Ajs_3959.
- D-Glyceraldehyde 3-phosphate + Sedoheptulose 7-phosphate <=> D-Xylulose 5-phosphate + D-Ribose 5-phosphate. Sedoheptulose 7-phosphate + D-Glyceraldehyde 3-phosphate <=> D-Ribose 5-phosphate + D-Xylulose 5-phosphate (R01641, EC 2.2.1.1). Catalysed by transketolase: Ajs_3959.
- D-Ribose 5-phosphate <=> 5-Phospho-alpha-D-ribose 1-diphosphate. ATP + D-Ribose 5-phosphate <=> AMP + 5-Phospho-alpha-D-ribose 1-diphosphate (R01049, EC 2.7.6.1). Catalysed by ribose-phosphate pyrophosphokinase: Ajs_0895, Ajs_1506, Ajs_2689.
- D-Ribose 5-phosphate <=> D-Ribulose 5-phosphate (R01056, EC 5.3.1.6). Catalysed by ribose 5-phosphate isomerase A: Ajs_2131.
- D-Glyceraldehyde 3-phosphate + Sedoheptulose 7-phosphate <=> D-Erythrose 4-phosphate + D-Fructose 6-phosphate. Sedoheptulose 7-phosphate + D-Glyceraldehyde 3-phosphate <=> D-Erythrose 4-phosphate + D-Fructose 6-phosphate (R08575, EC 2.2.1.2). Catalysed by transaldolase: Ajs_0696.
- D-Fructose 6-phosphate <=> D-Fructose 1,6-bisphosphate. D-Fructose 1,6-bisphosphate + H2O <=> D-Fructose 6-phosphate + Orthophosphate (R00762, EC 3.1.3.11). Catalysed by fructose-1,6-bisphosphatase I: Ajs_2760.
- D-Fructose 6-phosphate <=> D-Fructose 1,6-bisphosphate. Diphosphate + D-Fructose 6-phosphate <=> Orthophosphate + D-Fructose 1,6-bisphosphate (R00764, EC 2.7.1.90). Catalysed by ATP-dependent phosphofructokinase / diphosphate-dependent phosphofructokinase: Ajs_3260.
- L-2-Aminoadipate <=> 2-Oxoadipate. L-2-Aminoadipate + 2-Oxoglutarate <=> 2-Oxoadipate + L-Glutamate (R01939, EC 2.6.1.39). Catalysed by 2-aminoadipate transaminase: Ajs_3169, Ajs_3845.
- 2-Oxoadipate <=> Glutaryl-CoA. 2-Oxoadipate + CoA + NAD+ <=> Glutaryl-CoA + CO2 + NADH + H+ (R01933, EC 1.2.1.-). Catalysed by dihydrolipoyl dehydrogenase: Ajs_1352, Ajs_1824, Ajs_2096, Ajs_2123, Ajs_2245; 2-oxoglutarate dehydrogenase E2 component (dihydrolipoamide succinyltransferase): Ajs_1823.
- Glutaryl-CoA <=> Crotonoyl-CoA. Glutaryl-CoA + Electron-transferring flavoprotein <=> Crotonoyl-CoA + Reduced electron-transferring flavoprotein + CO2 (R02488, EC 1.3.8.6). Catalysed by glutaryl-CoA dehydrogenase: Ajs_2979.
- Indole <=> L-Tryptophan. L-Serine + Indole <=> L-Tryptophan + H2O (R00674, EC 4.2.1.20). Catalysed by tryptophan synthase alpha chain: Ajs_3240; tryptophan synthase beta chain: Ajs_2001, Ajs_3239.
- S-Adenosyl-L-methionine <=> S-Adenosylmethioninamine. S-Adenosyl-L-methionine + H+ <=> S-Adenosylmethioninamine + CO2 (R00178, EC 4.1.1.50). Catalysed by S-adenosylmethionine decarboxylase: Ajs_0747.
- meso-2,6-Diaminoheptanedioate <=> L-2-Amino-6-oxoheptanedioate. meso-2,6-Diaminoheptanedioate + NADP+ + H2O <=> L-2-Amino-6-oxoheptanedioate + Ammonia + NADPH + H+ (R02755, EC 1.4.1.16). Catalysed by diaminopimelate dehydrogenase: Ajs_2757.
- L-Arginine <=> Urea + L-Ornithine. L-Arginine + H2O <=> L-Ornithine + Urea (R00551, EC 3.5.3.1). Catalysed by arginase: Ajs_0247.
- L-Arginine <=> Agmatine. L-Arginine <=> Agmatine + CO2 (R00566, EC 4.1.1.19). Catalysed by arginine decarboxylase: Ajs_2762.
- Propanoyl-CoA <=> (S)-Methylmalonyl-CoA. ATP + Propanoyl-CoA + HCO3- <=> ADP + Orthophosphate + (S)-Methylmalonyl-CoA (R01859, EC 6.4.1.3). Catalysed by propionyl-CoA carboxylase alpha subunit: Ajs_2043; propionyl-CoA carboxylase beta subunit: Ajs_2042.
- Prephenate <=> 3-(4-Hydroxyphenyl)pyruvate. Prephenate + NAD+ <=> 3-(4-Hydroxyphenyl)pyruvate + CO2 + NADH + H+ (R01728, EC 1.3.1.12). Catalysed by prephenate dehydrogenase: Ajs_2467.
- Isocitrate <=> Oxalosuccinate. Isocitrate + NADP+ <=> Oxalosuccinate + NADPH + H+ (R01899, EC 1.1.1.42). Catalysed by isocitrate dehydrogenase: Ajs_2297, Ajs_2300.
- Oxalosuccinate <=> 2-Oxoglutarate. Oxalosuccinate <=> 2-Oxoglutarate + CO2 (R00268, EC 1.1.1.42). Catalysed by isocitrate dehydrogenase: Ajs_2297, Ajs_2300.
- (S)-Malate <=> Fumarate. (S)-Malate <=> Fumarate + H2O (R01082, EC 4.2.1.2). Catalysed by fumarate hydratase, class I: Ajs_1056; fumarate hydratase, class II: Ajs_1057.
- alpha-D-Glucose 6-phosphate <=> beta-D-Glucose 6-phosphate (R02739, EC 5.3.1.9). Catalysed by glucose-6-phosphate isomerase: Ajs_0697.
- beta-D-Glucose 6-phosphate <=> D-Glucono-1,5-lactone 6-phosphate. beta-D-Glucose 6-phosphate + NADP+ <=> D-Glucono-1,5-lactone 6-phosphate + NADPH + H+ (R02736, EC 1.1.1.363, 1.1.1.49). Catalysed by glucose-6-phosphate 1-dehydrogenase: Ajs_0695.
- beta-D-Glucose 6-phosphate <=> D-Glucono-1,5-lactone 6-phosphate. beta-D-Glucose 6-phosphate + NAD+ <=> D-Glucono-1,5-lactone 6-phosphate + NADH + H+ (R10907, EC 1.1.1.363). Catalysed by glucose-6-phosphate 1-dehydrogenase: Ajs_0695.
- alpha-D-Glucose 6-phosphate <=> beta-D-Fructose 6-phosphate (R02740, EC 5.3.1.9). Catalysed by glucose-6-phosphate isomerase: Ajs_0697.
- alpha-D-Glucose 6-phosphate <=> D-Fructose 6-phosphate (R13199, EC 5.3.1.9). Catalysed by glucose-6-phosphate isomerase: Ajs_0697.
- D-Glucose 6-phosphate <=> D-Glucose. ATP + D-Glucose <=> ADP + D-Glucose 6-phosphate (R00299, EC 2.7.1.2). Catalysed by glucokinase: Ajs_0500.
- D-Glucono-1,5-lactone <=> D-Gluconic acid. D-Glucono-1,5-lactone + H2O <=> D-Gluconic acid (R01519, EC 3.1.1.17). Catalysed by gluconolactonase: Ajs_1999.
- D-Gluconic acid <=> 6-Phospho-D-gluconate. ATP + D-Gluconic acid <=> ADP + 6-Phospho-D-gluconate (R01737, EC 2.7.1.12). Catalysed by gluconokinase: Ajs_2053.
- D-Glucose 6-phosphate <=> D-Fructose 6-phosphate (R00771, EC 5.3.1.9). Catalysed by glucose-6-phosphate isomerase: Ajs_0697.
- 1D-myo-Inositol 3-phosphate <=> myo-Inositol. 1D-myo-Inositol 3-phosphate + H2O <=> myo-Inositol + Orthophosphate (R01187, EC 3.1.3.25). Catalysed by myo-inositol-1(or 4)-monophosphatase: Ajs_1045.
- L-Homoserine <=> O-Succinyl-L-homoserine. Succinyl-CoA + L-Homoserine <=> CoA + O-Succinyl-L-homoserine (R01777, EC 2.3.1.46). Catalysed by homoserine O-acetyltransferase/O-succinyltransferase: Ajs_4125.
- Succinate <=> Succinyl-CoA. ATP + Succinate + CoA <=> ADP + Orthophosphate + Succinyl-CoA (R00405, EC 6.2.1.5). Catalysed by succinyl-CoA synthetase alpha subunit: Ajs_4046; succinyl-CoA synthetase beta subunit: Ajs_4047.
- Succinate <=> Fumarate. Quinone + Succinate <=> Hydroquinone + Fumarate (R02164, EC 1.3.5.1). Catalysed by succinate dehydrogenase flavoprotein subunit: Ajs_2795; succinate dehydrogenase iron-sulfur subunit: Ajs_2796; succinate dehydrogenase cytochrome b subunit: Ajs_2793; succinate dehydrogenase membrane anchor subunit: Ajs_2794.
- Succinate <=> Succinyl-CoA. Succinyl-CoA + Acetate <=> Acetyl-CoA + Succinate (R10343, EC 2.8.3.18). Catalysed by succinyl-CoA:acetate CoA-transferase: Ajs_0046.
- L-Threonine <=> 2-Oxobutanoate. L-Threonine <=> 2-Oxobutanoate + Ammonia (R00996, EC 4.3.1.19). Catalysed by threonine dehydratase: Ajs_0080, Ajs_0679, Ajs_3847.
- Penicillin <=> Penicilloic acid. Penicillin + H2O <=> Penicilloic acid (R06363, EC 3.5.2.6). Catalysed by beta-lactamase class A: Ajs_2328.
- Fe-coproporphyrin III <=> Coproporphyrin III. Fe-coproporphyrin III + 2 H+ <=> Coproporphyrin III + Fe2+ (R11329, EC 4.99.1.9). Catalysed by protoporphyrin/coproporphyrin ferrochelatase: Ajs_1652.
- Aminofructose 6-phosphate <=> Iminoerythrose 4-phosphate. Aminofructose 6-phosphate + D-Ribose 5-phosphate <=> Iminoerythrose 4-phosphate + Sedoheptulose 7-phosphate (R06590, EC 2.2.1.1). Catalysed by transketolase: Ajs_3959.
- AMP <=> ADP. ATP + AMP <=> 2 ADP (R00127, EC 2.7.4.3). Catalysed by adenylate kinase: Ajs_2308.
- IMP <=> 1-(5'-Phosphoribosyl)-5-formamido-4-imidazolecarboxamide. IMP + H2O <=> 1-(5'-Phosphoribosyl)-5-formamido-4-imidazolecarboxamide (R01127, EC 3.5.4.10). Catalysed by phosphoribosylaminoimidazolecarboxamide formyltransferase / IMP cyclohydrolase: Ajs_3584.
- IMP <=> Xanthosine 5'-phosphate. IMP + NAD+ + H2O <=> Xanthosine 5'-phosphate + NADH + H+ (R01130, EC 1.1.1.205). Catalysed by IMP dehydrogenase: Ajs_2548.
- Xanthosine 5'-phosphate <=> Xanthosine. Xanthosine 5'-phosphate + H2O <=> Xanthosine + Orthophosphate (R02719, EC 3.1.3.5). Catalysed by 5'-nucleotidase: Ajs_0662; 5'/3'-nucleotidase: Ajs_1160; 5'-nucleotidase / UDP-sugar diphosphatase: Ajs_0692.
- Xanthosine <=> Xanthine. Xanthosine + Orthophosphate <=> Xanthine + alpha-D-Ribose 1-phosphate (R02297, EC 2.4.2.1). Catalysed by purine/pyrimidine-nucleoside phosphorylase: Ajs_2742.
- L-Asparagine <=> L-Aspartate. L-Asparagine + H2O <=> L-Aspartate + Ammonia (R00485, EC 3.5.1.1, 3.5.1.38). Catalysed by L-asparaginase: Ajs_2309; glutamin-(asparagin-)ase: Ajs_3863.
- Sulfate <=> Adenylyl sulfate. ATP + Sulfate <=> Diphosphate + Adenylyl sulfate (R00529, EC 2.7.7.4). Catalysed by sulfate adenylyltransferase subunit 1: Ajs_1791; sulfate adenylyltransferase subunit 2: Ajs_1792.
- Ethanol <=> Acetaldehyde. Ethanol + NADP+ <=> Acetaldehyde + NADPH + H+ (R00746, EC 1.1.1.2). Catalysed by alcohol dehydrogenase (NADP+): Ajs_0645.
- Ethanol <=> Acetaldehyde. Ethanol + NAD+ <=> Acetaldehyde + NADH + H+ (R00754, EC 1.1.1.1). Catalysed by alcohol dehydrogenase: Ajs_1375; S-(hydroxymethyl)glutathione dehydrogenase / alcohol dehydrogenase: Ajs_2800; alcohol dehydrogenase, propanol-preferring: Ajs_1889, Ajs_2098; alcohol / (R,R)-butanediol / aldehyde dehydrogenase: Ajs_1049.
- 5-Phosphoribosylamine <=> 5-Phospho-alpha-D-ribose 1-diphosphate. 5-Phosphoribosylamine + Diphosphate + L-Glutamate <=> L-Glutamine + 5-Phospho-alpha-D-ribose 1-diphosphate + H2O (R01072, EC 2.4.2.14). Catalysed by amidophosphoribosyltransferase: Ajs_2736.
- L-Leucine <=> 4-Methyl-2-oxopentanoate. L-Leucine + 2-Oxoglutarate <=> 4-Methyl-2-oxopentanoate + L-Glutamate (R01090, EC 2.6.1.42). Catalysed by branched-chain amino acid aminotransferase: Ajs_0182.
- Butanoyl-CoA <=> Crotonoyl-CoA. Butanoyl-CoA + FAD <=> FADH2 + Crotonoyl-CoA (R01175, EC 1.3.8.1, 1.3.8.7). Catalysed by butyryl-CoA dehydrogenase: Ajs_3774; acyl-CoA dehydrogenase: Ajs_0062, Ajs_0118, Ajs_0230, Ajs_1777.
- beta-D-Glucose <=> beta-D-Glucose 6-phosphate. ATP + beta-D-Glucose <=> ADP + beta-D-Glucose 6-phosphate (R01600, EC 2.7.1.2). Catalysed by glucokinase: Ajs_0500.
- Apo-[acyl-carrier protein] <=> Acyl-carrier protein. CoA + Apo-[acyl-carrier protein] <=> Adenosine 3',5'-bisphosphate + Acyl-carrier protein (R01625, EC 2.7.8.7). Catalysed by holo-[acyl-carrier protein] synthase: Ajs_3262.
- alpha-D-Glucose <=> alpha-D-Glucose 6-phosphate. ATP + alpha-D-Glucose <=> ADP + alpha-D-Glucose 6-phosphate (R01786, EC 2.7.1.2). Catalysed by glucokinase: Ajs_0500.
- N-Acetylornithine <=> N-Acetyl-L-glutamate 5-semialdehyde. N-Acetylornithine + 2-Oxoglutarate <=> N-Acetyl-L-glutamate 5-semialdehyde + L-Glutamate (R02283, EC 2.6.1.11). Catalysed by acetylornithine/N-succinyldiaminopimelate aminotransferase: Ajs_3002.
- (R,R)-Butane-2,3-diol <=> (R)-Acetoin. (R,R)-Butane-2,3-diol + NAD+ <=> (R)-Acetoin + NADH + H+ (R02946, EC 1.1.1.4). Catalysed by alcohol / (R,R)-butanediol / aldehyde dehydrogenase: Ajs_1049.
- (S)-3-Hydroxybutanoyl-CoA <=> Crotonoyl-CoA. (S)-3-Hydroxybutanoyl-CoA <=> Crotonoyl-CoA + H2O (R03026, EC 4.2.1.17). Catalysed by enoyl-CoA hydratase: Ajs_3623.
- (S)-2-Methylbutanoyl-CoA <=> 2-Methylbut-2-enoyl-CoA. (S)-2-Methylbutanoyl-CoA + Acceptor <=> 2-Methylbut-2-enoyl-CoA + Reduced acceptor (R03172, EC 1.3.8.1, 1.3.8.7). Catalysed by butyryl-CoA dehydrogenase: Ajs_3774; acyl-CoA dehydrogenase: Ajs_0062, Ajs_0118, Ajs_0230, Ajs_1777.
- 5-Phosphoribosylamine <=> 5'-Phosphoribosylglycinamide. ATP + 5-Phosphoribosylamine + Glycine <=> ADP + Orthophosphate + 5'-Phosphoribosylglycinamide (R04144, EC 6.3.4.13). Catalysed by phosphoribosylamine---glycine ligase: Ajs_1899.
- 5'-Phosphoribosylglycinamide <=> 5'-Phosphoribosyl-N-formylglycinamide. 10-Formyltetrahydrofolate + 5'-Phosphoribosylglycinamide <=> Tetrahydrofolate + 5'-Phosphoribosyl-N-formylglycinamide (R04325, EC 2.1.2.2). Catalysed by phosphoribosylglycinamide formyltransferase 1: Ajs_3391.
- 2-(Formamido)-N1-(5'-phosphoribosyl)acetamidine <=> Aminoimidazole ribotide. ATP + 2-(Formamido)-N1-(5'-phosphoribosyl)acetamidine <=> ADP + Orthophosphate + Aminoimidazole ribotide (R04208, EC 6.3.3.1). Catalysed by phosphoribosylformylglycinamidine cyclo-ligase: Ajs_2994.
- Aminoimidazole ribotide <=> 5-Carboxyamino-1-(5-phospho-D-ribosyl)imidazole. ATP + Aminoimidazole ribotide + HCO3- <=> ADP + Orthophosphate + 5-Carboxyamino-1-(5-phospho-D-ribosyl)imidazole (R07404, EC 6.3.4.18). Catalysed by 5-(carboxyamino)imidazole ribonucleotide synthase: Ajs_3935.
- 5-Carboxyamino-1-(5-phospho-D-ribosyl)imidazole <=> 1-(5-Phospho-D-ribosyl)-5-amino-4-imidazolecarboxylate (R07405, EC 5.4.99.18). Catalysed by 5-(carboxyamino)imidazole ribonucleotide mutase: Ajs_3934.
- 1-(5-Phospho-D-ribosyl)-5-amino-4-imidazolecarboxylate <=> 1-(5'-Phosphoribosyl)-5-amino-4-(N-succinocarboxamide)-imidazole. ATP + 1-(5-Phospho-D-ribosyl)-5-amino-4-imidazolecarboxylate + L-Aspartate <=> ADP + Orthophosphate + 1-(5'-Phosphoribosyl)-5-amino-4-(N-succinocarboxamide)-imidazole (R04591, EC 6.3.2.6). Catalysed by phosphoribosylaminoimidazole-succinocarboxamide synthase: Ajs_3928.
- 1-(5'-Phosphoribosyl)-5-amino-4-(N-succinocarboxamide)-imidazole <=> 1-(5'-Phosphoribosyl)-5-amino-4-imidazolecarboxamide. 1-(5'-Phosphoribosyl)-5-amino-4-(N-succinocarboxamide)-imidazole <=> Fumarate + 1-(5'-Phosphoribosyl)-5-amino-4-imidazolecarboxamide (R04559, EC 4.3.2.2). Catalysed by adenylosuccinate lyase: Ajs_4026.
- 1-(5'-Phosphoribosyl)-5-amino-4-imidazolecarboxamide <=> 1-(5'-Phosphoribosyl)-5-formamido-4-imidazolecarboxamide. 10-Formyltetrahydrofolate + 1-(5'-Phosphoribosyl)-5-amino-4-imidazolecarboxamide <=> Tetrahydrofolate + 1-(5'-Phosphoribosyl)-5-formamido-4-imidazolecarboxamide (R04560, EC 2.1.2.3). Catalysed by phosphoribosylaminoimidazolecarboxamide formyltransferase / IMP cyclohydrolase: Ajs_3584.
- (2S,3S)-3-Hydroxy-2-methylbutanoyl-CoA <=> 2-Methylbut-2-enoyl-CoA. (2S,3S)-3-Hydroxy-2-methylbutanoyl-CoA <=> 2-Methylbut-2-enoyl-CoA + H2O (R04204, EC 4.2.1.17). Catalysed by enoyl-CoA hydratase: Ajs_3623.
- 2-Octaprenyl-6-methoxy-1,4-benzoquinone <=> 2-Octaprenyl-3-methyl-6-methoxy-1,4-benzoquinone. 2-Octaprenyl-6-methoxy-1,4-benzoquinone + S-Adenosyl-L-methionine <=> 2-Octaprenyl-3-methyl-6-methoxy-1,4-benzoquinone + S-Adenosyl-L-homocysteine (R04990). Catalysed by demethylmenaquinone methyltransferase / 2-methoxy-6-polyprenyl-1,4-benzoquinol methylase: Ajs_0867.
- 2-Octaprenyl-3-methyl-5-hydroxy-6-methoxy-1,4-benzoquinone <=> Ubiquinone-8. 2-Octaprenyl-3-methyl-5-hydroxy-6-methoxy-1,4-benzoquinone + S-Adenosyl-L-methionine <=> Ubiquinone-8 + S-Adenosyl-L-homocysteine (R05614, EC 2.1.1.64). Catalysed by 2-polyprenyl-6-hydroxyphenyl methylase / 3-demethylubiquinone-9 3-methyltransferase: Ajs_2462.
- Dihydro-heme d1 <=> Heme d1. Dihydro-heme d1 + Acceptor <=> Heme d1 + Reduced acceptor (R12698). Catalysed by dihydro-heme d1 dehydrogenase: Ajs_1905.
- UDP-glucose <=> D-Glucose 1-phosphate. UTP + D-Glucose 1-phosphate <=> Diphosphate + UDP-glucose (R00289, EC 2.7.7.9). Catalysed by UTP--glucose-1-phosphate uridylyltransferase: Ajs_2897.
- UDP-glucose <=> alpha,alpha'-Trehalose 6-phosphate. UDP-glucose + alpha-D-Glucose 6-phosphate <=> UDP + alpha,alpha'-Trehalose 6-phosphate (R02737, EC 2.4.1.15). Catalysed by trehalose 6-phosphate synthase: Ajs_0501.
- alpha,alpha'-Trehalose 6-phosphate <=> alpha,alpha-Trehalose. alpha,alpha'-Trehalose 6-phosphate + H2O <=> alpha,alpha-Trehalose + Orthophosphate (R02778, EC 3.1.3.12). Catalysed by trehalose 6-phosphate phosphatase: Ajs_0503, Ajs_2161.
- Prephytoene diphosphate <=> all-trans-Phytoene + Diphosphate (R07270, EC 2.5.1.32). Catalysed by 15-cis-phytoene synthase: Ajs_1202.
- Enzyme N6-(dihydrolipoyl)lysine + NAD+ <=> Enzyme N6-(lipoyl)lysine + NADH + H+ (R07618, EC 1.8.1.4). Catalysed by dihydrolipoyl dehydrogenase: Ajs_1352, Ajs_1824, Ajs_2096, Ajs_2123, Ajs_2245.

Other genes on the map
- Ajs_3281: phosphate:acyl-[acyl carrier protein] acyltransferase [K03621; EC 2.3.1.274]
- Ajs_3222: conserved hypothetical protein [K24843]

Modules complete in this genome
- Valine/isoleucine biosynthesis, pyruvate => valine / 2-oxobutanoate => isoleucine (M00019)
- Cysteine biosynthesis, serine => cysteine (M00021)
- Shikimate pathway, phosphoenolpyruvate + erythrose-4P => chorismate (M00022)
- Tryptophan biosynthesis, chorismate => tryptophan (M00023)
- Phenylalanine biosynthesis, chorismate => phenylpyruvate => phenylalanine (M00024)
- Riboflavin biosynthesis, plants and bacteria, GTP => riboflavin/FMN/FAD (M00125)
- Histidine biosynthesis, PRPP => histidine (M00026)
- Glyoxylate cycle (M00012)
- Pantothenate biosynthesis, valine/L-aspartate => pantothenate (M00119)
- Threonine biosynthesis, aspartate => homoserine => threonine (M00018)
- Heme biosynthesis, plants and bacteria, glutamate => heme (M00121)
- Leucine biosynthesis, 2-oxoisovalerate => 2-oxoisocaproate (M00432)
- dTDP-L-Rha biosynthesis, Glc-1P => dTDP-L-Rha (M00793)
